OptFlux repository model iMM904: Threonine and Lysine Metabolism
Organism: Saccharomyces cerevisiae S288C
19 reactions and 12 genes.

reaction | equation | compartment | EC | gene rule | PMID
4 Hydroxy L threonine synthase | H2O + O Phospho 4 hydroxy L threonine => 4 Hydroxy L threonine + Phosphate | cytosol | 4.2.3, 4.2.3.1 | THR4 [YCR053W] | -
2 aminoadipate transaminase | 2 Oxoadipate + L Glutamate <=> L 2 Aminoadipate + 2 Oxoglutarate | cytosol | 2.6.1.39 | - | -
L aminoadipate semialdehyde dehydrogenase NADPH | L 2 Aminoadipate + ATP + H + Nicotinamide adenine dinucleotide phosphate reduced => L 2 Aminoadipate 6 semialdehyde + AMP + Nicotinamide adenine dinucleotide phosphate + Diphosphate | cytosol | 1.2.1.31 | LYS2 [YBR115C] and LYS5 [YGL154C] | -
saccharopine dehydrogenase NADP L glutamate forming | L 2 Aminoadipate 6 semialdehyde + L Glutamate + H + Nicotinamide adenine dinucleotide phosphate reduced <=> H2O + Nicotinamide adenine dinucleotide phosphate + L Saccharopine | cytosol | 1.5.1.10 | LYS9 [YNR050C] | -
saccharopine dehydrogenase NAD L lysine forming | H2O + Nicotinamide adenine dinucleotide + L Saccharopine <=> 2 Oxoglutarate + H + L Lysine + Nicotinamide adenine dinucleotide reduced | cytosol | 1.5.1.7 | LYS1 [YIR034C] | -
L aminoadipate semialdehyde dehydrogenase NADH | L 2 Aminoadipate + ATP + H + Nicotinamide adenine dinucleotide reduced => L 2 Aminoadipate 6 semialdehyde + AMP + Nicotinamide adenine dinucleotide + Diphosphate | cytosol | 1.2.1.31 | LYS2 [YBR115C] and LYS5 [YGL154C] | -
L allo threonine dehydrogenase | L Allo threonine + Nicotinamide adenine dinucleotide phosphate <=> L 2 Amino 3 oxobutanoate + H + Nicotinamide adenine dinucleotide phosphate reduced | cytosol | 1.1.1.381 | ORA1 [YMR226C] | -
L 2 amino 3 oxobutanoate decarboxylation spontaneous | L 2 Amino 3 oxobutanoate + H => Aminoacetone + CO2 | cytosol | 1.1.1.381 | - | -
glycine C acetyltransferase irreversible | L 2 Amino 3 oxobutanoate + Coenzyme A => Acetyl CoA + Glycine | cytosol | 2.3.1.29 | - | -
2 methylcitrate dehydratase mitochondrial | 2 Hydroxybutane 1 2 4 tricarboxylate <=> But 1 ene 1 2 4 tricarboxylate + H2O | mitochondria | 4.2.1.79 | - | -
homoacontinate hydratase mitochondrial | But 1 ene 1 2 4 tricarboxylate + H2O <=> Homoisocitrate | mitochondria | 4.2.1.36 | LYS4 [YDR234W] | -
homoisocitrate dehydrogenase | Homoisocitrate + Nicotinamide adenine dinucleotide <=> H + Nicotinamide adenine dinucleotide reduced + Oxaloglutarate | mitochondria | 1.1.1.155 | LYS12 [YIL094C] | -
non enzymatic reaction | H + Oxaloglutarate <=> 2 Oxoadipate + CO2 | mitochondria | 1.1.1.286, 1.1.1.87 | - | -
L allo Threonine Aldolase | L Allo threonine => Acetaldehyde + Glycine | cytosol | 4.1.2.5 | GLY1 [YEL046C] | -
L threonine deaminase mitochondrial | L Threonine => 2 Oxobutanoate + Ammonium | mitochondria | 4.3.1.19 | ILV1 [YER086W] | -
2 Oxobutanoate dehydrogenase | 2 Oxobutanoate + Coenzyme A + Nicotinamide adenine dinucleotide => CO2 + Nicotinamide adenine dinucleotide reduced + Propanoyl CoA | mitochondria | 1.2.7.2 | - | -
threonine synthase | H2O + O Phospho L homoserine => Phosphate + L Threonine | cytosol | 4.2.3.1 | THR4 [YCR053W] | -
Threonine aldolase | L Threonine => Acetaldehyde + Glycine | cytosol | 4.1.2.5 | GLY1 [YEL046C] | -
L threonine deaminase | L Threonine => 2 Oxobutanoate + Ammonium | cytosol | 4.3.1.19 | CHA1 [YCL064C] or SRY1 [YKL218C] | -

Genes: THR4, LYS2, LYS5, ORA1, LYS4, LYS12, LYS9, LYS1, GLY1, CHA1, SRY1, ILV1